# Metabolic pathways - Salmonella enterica subsp. arizonae (part 1 of 9)
KEGG pathway ses01100
Organism: Salmonella enterica subsp. arizonae (Prokaryotes > Bacteria > Enterobacteria > Salmonella)
Genes are placed on KEGG's reference pathway by orthology. The organism may not use every step.
Class: Pathway map

Fatty acid biosynthesis, elongation (module M00083, complete in this genome)
1. Acetyl-[acyl-carrier protein] + Malonyl-[acyl-carrier protein] <=> Acetoacetyl-[acp]. Acetyl-[acyl-carrier protein] + Malonyl-[acyl-carrier protein] <=> Acetoacetyl-[acp] + CO2 + Acyl-carrier protein (R04355, EC 2.3.1.179, 2.3.1.41). Catalysed by 3-oxoacyl-[acyl-carrier-protein] synthase I: SARI_00522; 3-oxoacyl-[acyl-carrier-protein] synthase II: SARI_01801.
2. Acetoacetyl-[acp] <=> (3R)-3-Hydroxybutanoyl-[acyl-carrier protein]. (3R)-3-Hydroxybutanoyl-[acyl-carrier protein] + NADP+ <=> Acetoacetyl-[acp] + NADPH + H+ (R04533, EC 1.1.1.100). Catalysed by 3-oxoacyl-[acyl-carrier protein] reductase: SARI_01803.
3. (3R)-3-Hydroxybutanoyl-[acyl-carrier protein] <=> But-2-enoyl-[acyl-carrier protein]. (3R)-3-Hydroxybutanoyl-[acyl-carrier protein] <=> But-2-enoyl-[acyl-carrier protein] + H2O (R04428, EC 4.2.1.59). Catalysed by 3-hydroxyacyl-[acyl-carrier protein] dehydratase / trans-2-decenoyl-[acyl-carrier protein] isomerase: SARI_01943; 3-hydroxyacyl-[acyl-carrier-protein] dehydratase: SARI_02775.
4. But-2-enoyl-[acyl-carrier protein] <=> Butyryl-[acp]. Butyryl-[acp] + NAD+ <=> But-2-enoyl-[acyl-carrier protein] + NADH + H+ (R04429, EC 1.3.1.9). Catalysed by enoyl-[acyl-carrier protein] reductase I: SARI_01263. Alternatively: Butyryl-[acp] + NADP+ <=> But-2-enoyl-[acyl-carrier protein] + NADPH + H+ (R04430, EC 1.3.1.10). Catalysed by enoyl-[acyl-carrier protein] reductase I: SARI_01263.
5. Butyryl-[acp] + Malonyl-[acyl-carrier protein] <=> 3-Oxohexanoyl-[acp]. Butyryl-[acp] + Malonyl-[acyl-carrier protein] <=> 3-Oxohexanoyl-[acp] + CO2 + Acyl-carrier protein (R04952, EC 2.3.1.179, 2.3.1.41). Catalysed by 3-oxoacyl-[acyl-carrier-protein] synthase I: SARI_00522; 3-oxoacyl-[acyl-carrier-protein] synthase II: SARI_01801.
6. 3-Oxohexanoyl-[acp] <=> (3R)-3-Hydroxyhexanoyl-[acyl-carrier protein]. (3R)-3-Hydroxyhexanoyl-[acyl-carrier protein] + NADP+ <=> 3-Oxohexanoyl-[acp] + NADPH + H+ (R04953, EC 1.1.1.100). Catalysed by 3-oxoacyl-[acyl-carrier protein] reductase: SARI_01803.
7. (3R)-3-Hydroxyhexanoyl-[acyl-carrier protein] <=> trans-Hex-2-enoyl-[acp]. (3R)-3-Hydroxyhexanoyl-[acyl-carrier protein] <=> trans-Hex-2-enoyl-[acp] + H2O (R04954, EC 4.2.1.59). Catalysed by 3-hydroxyacyl-[acyl-carrier protein] dehydratase / trans-2-decenoyl-[acyl-carrier protein] isomerase: SARI_01943; 3-hydroxyacyl-[acyl-carrier-protein] dehydratase: SARI_02775.
8. trans-Hex-2-enoyl-[acp] <=> Hexanoyl-[acp]. Hexanoyl-[acp] + NAD+ <=> trans-Hex-2-enoyl-[acp] + NADH + H+ (R04955, EC 1.3.1.9). Catalysed by enoyl-[acyl-carrier protein] reductase I: SARI_01263. Alternatively: Hexanoyl-[acp] + NADP+ <=> trans-Hex-2-enoyl-[acp] + NADPH + H+ (R04956, EC 1.3.1.10). Catalysed by enoyl-[acyl-carrier protein] reductase I: SARI_01263.
9. Hexanoyl-[acp] + Malonyl-[acyl-carrier protein] <=> 3-Oxooctanoyl-[acp]. Hexanoyl-[acp] + Malonyl-[acyl-carrier protein] <=> 3-Oxooctanoyl-[acp] + CO2 + Acyl-carrier protein (R04957, EC 2.3.1.179, 2.3.1.41). Catalysed by 3-oxoacyl-[acyl-carrier-protein] synthase I: SARI_00522; 3-oxoacyl-[acyl-carrier-protein] synthase II: SARI_01801.
10. 3-Oxooctanoyl-[acp] <=> (3R)-3-Hydroxyoctanoyl-[acyl-carrier protein]. (3R)-3-Hydroxyoctanoyl-[acyl-carrier protein] + NADP+ <=> 3-Oxooctanoyl-[acp] + NADPH + H+ (R04536, EC 1.1.1.100). Catalysed by 3-oxoacyl-[acyl-carrier protein] reductase: SARI_01803.
11. (3R)-3-Hydroxyoctanoyl-[acyl-carrier protein] <=> trans-Oct-2-enoyl-[acp]. (3R)-3-Hydroxyoctanoyl-[acyl-carrier protein] <=> trans-Oct-2-enoyl-[acp] + H2O (R04537, EC 4.2.1.59). Catalysed by 3-hydroxyacyl-[acyl-carrier protein] dehydratase / trans-2-decenoyl-[acyl-carrier protein] isomerase: SARI_01943; 3-hydroxyacyl-[acyl-carrier-protein] dehydratase: SARI_02775.
12. trans-Oct-2-enoyl-[acp] <=> Octanoyl-[acp]. Octanoyl-[acp] + NAD+ <=> trans-Oct-2-enoyl-[acp] + NADH + H+ (R04958, EC 1.3.1.9). Catalysed by enoyl-[acyl-carrier protein] reductase I: SARI_01263. Alternatively: Octanoyl-[acp] + NADP+ <=> trans-Oct-2-enoyl-[acp] + NADPH + H+ (R04959, EC 1.3.1.10). Catalysed by enoyl-[acyl-carrier protein] reductase I: SARI_01263.
13. Octanoyl-[acp] + Malonyl-[acyl-carrier protein] <=> 3-Oxodecanoyl-[acp]. Octanoyl-[acp] + Malonyl-[acyl-carrier protein] <=> 3-Oxodecanoyl-[acp] + CO2 + Acyl-carrier protein (R04960, EC 2.3.1.179, 2.3.1.41). Catalysed by 3-oxoacyl-[acyl-carrier-protein] synthase I: SARI_00522; 3-oxoacyl-[acyl-carrier-protein] synthase II: SARI_01801.
14. 3-Oxodecanoyl-[acp] <=> (3R)-3-Hydroxydecanoyl-[acyl-carrier protein]. (3R)-3-Hydroxydecanoyl-[acyl-carrier protein] + NADP+ <=> 3-Oxodecanoyl-[acp] + NADPH (R04534, EC 1.1.1.100). Catalysed by 3-oxoacyl-[acyl-carrier protein] reductase: SARI_01803.
15. (3R)-3-Hydroxydecanoyl-[acyl-carrier protein] <=> trans-Dec-2-enoyl-[acp]. (3R)-3-Hydroxydecanoyl-[acyl-carrier protein] <=> trans-Dec-2-enoyl-[acp] + H2O (R04535, EC 4.2.1.59). Catalysed by 3-hydroxyacyl-[acyl-carrier protein] dehydratase / trans-2-decenoyl-[acyl-carrier protein] isomerase: SARI_01943; 3-hydroxyacyl-[acyl-carrier-protein] dehydratase: SARI_02775.
16. trans-Dec-2-enoyl-[acp] <=> Decanoyl-[acp]. Decanoyl-[acp] + NAD+ <=> trans-Dec-2-enoyl-[acp] + NADH + H+ (R04961, EC 1.3.1.9). Catalysed by enoyl-[acyl-carrier protein] reductase I: SARI_01263. Alternatively: Decanoyl-[acp] + NADP+ <=> trans-Dec-2-enoyl-[acp] + NADPH + H+ (R04962, EC 1.3.1.10). Catalysed by enoyl-[acyl-carrier protein] reductase I: SARI_01263.
17. Decanoyl-[acp] + Malonyl-[acyl-carrier protein] <=> 3-Oxododecanoyl-[acp]. Decanoyl-[acp] + Malonyl-[acyl-carrier protein] <=> 3-Oxododecanoyl-[acp] + CO2 + Acyl-carrier protein (R04963, EC 2.3.1.179, 2.3.1.41). Catalysed by 3-oxoacyl-[acyl-carrier-protein] synthase I: SARI_00522; 3-oxoacyl-[acyl-carrier-protein] synthase II: SARI_01801.
18. 3-Oxododecanoyl-[acp] <=> (3R)-3-Hydroxydodecanoyl-[acyl-carrier protein]. (3R)-3-Hydroxydodecanoyl-[acyl-carrier protein] + NADP+ <=> 3-Oxododecanoyl-[acp] + NADPH + H+ (R04964, EC 1.1.1.100). Catalysed by 3-oxoacyl-[acyl-carrier protein] reductase: SARI_01803.
19. (3R)-3-Hydroxydodecanoyl-[acyl-carrier protein] <=> trans-Dodec-2-enoyl-[acp]. (3R)-3-Hydroxydodecanoyl-[acyl-carrier protein] <=> trans-Dodec-2-enoyl-[acp] + H2O (R04965, EC 4.2.1.59). Catalysed by 3-hydroxyacyl-[acyl-carrier protein] dehydratase / trans-2-decenoyl-[acyl-carrier protein] isomerase: SARI_01943; 3-hydroxyacyl-[acyl-carrier-protein] dehydratase: SARI_02775.
20. trans-Dodec-2-enoyl-[acp] <=> Dodecanoyl-[acyl-carrier protein]. Dodecanoyl-[acyl-carrier protein] + NAD+ <=> trans-Dodec-2-enoyl-[acp] + NADH + H+ (R04724, EC 1.3.1.9). Catalysed by enoyl-[acyl-carrier protein] reductase I: SARI_01263. Alternatively: Dodecanoyl-[acyl-carrier protein] + NADP+ <=> trans-Dodec-2-enoyl-[acp] + NADPH + H+ (R04725, EC 1.3.1.10). Catalysed by enoyl-[acyl-carrier protein] reductase I: SARI_01263.
21. Dodecanoyl-[acyl-carrier protein] + Malonyl-[acyl-carrier protein] <=> 3-Oxotetradecanoyl-[acp]. Dodecanoyl-[acyl-carrier protein] + Malonyl-[acyl-carrier protein] <=> 3-Oxotetradecanoyl-[acp] + CO2 + Acyl-carrier protein (R04726, EC 2.3.1.179, 2.3.1.41). Catalysed by 3-oxoacyl-[acyl-carrier-protein] synthase I: SARI_00522; 3-oxoacyl-[acyl-carrier-protein] synthase II: SARI_01801.
22. 3-Oxotetradecanoyl-[acp] <=> (3R)-3-Hydroxytetradecanoyl-[acyl-carrier protein]. (3R)-3-Hydroxytetradecanoyl-[acyl-carrier protein] + NADP+ <=> 3-Oxotetradecanoyl-[acp] + NADPH + H+ (R04566, EC 1.1.1.100). Catalysed by 3-oxoacyl-[acyl-carrier protein] reductase: SARI_01803.
23. (3R)-3-Hydroxytetradecanoyl-[acyl-carrier protein] <=> trans-Tetradec-2-enoyl-[acp]. (3R)-3-Hydroxytetradecanoyl-[acyl-carrier protein] <=> trans-Tetradec-2-enoyl-[acp] + H2O (R04568, EC 4.2.1.59). Catalysed by 3-hydroxyacyl-[acyl-carrier protein] dehydratase / trans-2-decenoyl-[acyl-carrier protein] isomerase: SARI_01943; 3-hydroxyacyl-[acyl-carrier-protein] dehydratase: SARI_02775.
24. trans-Tetradec-2-enoyl-[acp] <=> Tetradecanoyl-[acp]. Tetradecanoyl-[acp] + NAD+ <=> trans-Tetradec-2-enoyl-[acp] + NADH + H+ (R04966, EC 1.3.1.9). Catalysed by enoyl-[acyl-carrier protein] reductase I: SARI_01263. Alternatively: Tetradecanoyl-[acp] + NADP+ <=> trans-Tetradec-2-enoyl-[acp] + NADPH + H+ (R04967, EC 1.3.1.10). Catalysed by enoyl-[acyl-carrier protein] reductase I: SARI_01263.
25. Tetradecanoyl-[acp] + Malonyl-[acyl-carrier protein] <=> 3-Oxohexadecanoyl-[acp]. Tetradecanoyl-[acp] + Malonyl-[acyl-carrier protein] <=> 3-Oxohexadecanoyl-[acp] + CO2 + Acyl-carrier protein (R04968, EC 2.3.1.179, 2.3.1.41). Catalysed by 3-oxoacyl-[acyl-carrier-protein] synthase I: SARI_00522; 3-oxoacyl-[acyl-carrier-protein] synthase II: SARI_01801.
26. 3-Oxohexadecanoyl-[acp] <=> (3R)-3-Hydroxypalmitoyl-[acyl-carrier protein]. (3R)-3-Hydroxypalmitoyl-[acyl-carrier protein] + NADP+ <=> 3-Oxohexadecanoyl-[acp] + NADPH + H+ (R04543, EC 1.1.1.100). Catalysed by 3-oxoacyl-[acyl-carrier protein] reductase: SARI_01803.
27. (3R)-3-Hydroxypalmitoyl-[acyl-carrier protein] <=> trans-Hexadec-2-enoyl-[acp]. (3R)-3-Hydroxypalmitoyl-[acyl-carrier protein] <=> trans-Hexadec-2-enoyl-[acp] + H2O (R04544, EC 4.2.1.59). Catalysed by 3-hydroxyacyl-[acyl-carrier protein] dehydratase / trans-2-decenoyl-[acyl-carrier protein] isomerase: SARI_01943; 3-hydroxyacyl-[acyl-carrier-protein] dehydratase: SARI_02775.
28. trans-Hexadec-2-enoyl-[acp] <=> Hexadecanoyl-[acp]. Hexadecanoyl-[acp] + NAD+ <=> trans-Hexadec-2-enoyl-[acp] + NADH + H+ (R04969, EC 1.3.1.9). Catalysed by enoyl-[acyl-carrier protein] reductase I: SARI_01263. Alternatively: Hexadecanoyl-[acp] + NADP+ <=> trans-Hexadec-2-enoyl-[acp] + NADPH + H+ (R04970, EC 1.3.1.10). Catalysed by enoyl-[acyl-carrier protein] reductase I: SARI_01263.

beta-Oxidation (module M00087, complete in this genome)
1. Palmitoyl-CoA <=> trans-Hexadec-2-enoyl-CoA. Palmitoyl-CoA + FAD <=> trans-Hexadec-2-enoyl-CoA + FADH2 (R01279, EC 1.3.8.7, 1.3.99.-). Catalysed by acyl-CoA dehydrogenase: SARI_02573; acyl-CoA dehydrogenase: SARI_02701.
2. trans-Hexadec-2-enoyl-CoA <=> (S)-3-Hydroxyhexadecanoyl-CoA. (S)-3-Hydroxyhexadecanoyl-CoA <=> trans-Hexadec-2-enoyl-CoA + H2O (R04738, EC 4.2.1.17). Catalysed by 3-hydroxyacyl-CoA dehydrogenase / enoyl-CoA hydratase / 3-hydroxybutyryl-CoA epimerase: SARI_00511; 3-hydroxyacyl-CoA dehydrogenase / enoyl-CoA hydratase / 3-hydroxybutyryl-CoA epimerase / enoyl-CoA isomerase: SARI_03676.
3. (S)-3-Hydroxyhexadecanoyl-CoA <=> 3-Oxopalmitoyl-CoA. (S)-3-Hydroxyhexadecanoyl-CoA + NAD+ <=> 3-Oxopalmitoyl-CoA + NADH + H+ (R04737, EC 1.1.1.35). Catalysed by 3-hydroxyacyl-CoA dehydrogenase / enoyl-CoA hydratase / 3-hydroxybutyryl-CoA epimerase: SARI_00511; 3-hydroxyacyl-CoA dehydrogenase / enoyl-CoA hydratase / 3-hydroxybutyryl-CoA epimerase / enoyl-CoA isomerase: SARI_03676.
4. 3-Oxopalmitoyl-CoA <=> Tetradecanoyl-CoA + Acetyl-CoA. Tetradecanoyl-CoA + Acetyl-CoA <=> CoA + 3-Oxopalmitoyl-CoA (R03991, EC 2.3.1.16). Catalysed by acetyl-CoA acyltransferase: SARI_00510, SARI_03677.
5. Tetradecanoyl-CoA <=> trans-Tetradec-2-enoyl-CoA. Tetradecanoyl-CoA + FAD <=> trans-Tetradec-2-enoyl-CoA + FADH2 (R03990, EC 1.3.8.7, 1.3.99.-). Catalysed by acyl-CoA dehydrogenase: SARI_02573; acyl-CoA dehydrogenase: SARI_02701.
6. trans-Tetradec-2-enoyl-CoA <=> (S)-3-Hydroxytetradecanoyl-CoA. (S)-3-Hydroxytetradecanoyl-CoA <=> trans-Tetradec-2-enoyl-CoA + H2O (R04740, EC 4.2.1.17). Catalysed by 3-hydroxyacyl-CoA dehydrogenase / enoyl-CoA hydratase / 3-hydroxybutyryl-CoA epimerase: SARI_00511; 3-hydroxyacyl-CoA dehydrogenase / enoyl-CoA hydratase / 3-hydroxybutyryl-CoA epimerase / enoyl-CoA isomerase: SARI_03676.
7. (S)-3-Hydroxytetradecanoyl-CoA <=> 3-Oxotetradecanoyl-CoA. (S)-3-Hydroxytetradecanoyl-CoA + NAD+ <=> 3-Oxotetradecanoyl-CoA + NADH (R04739, EC 1.1.1.35). Catalysed by 3-hydroxyacyl-CoA dehydrogenase / enoyl-CoA hydratase / 3-hydroxybutyryl-CoA epimerase: SARI_00511; 3-hydroxyacyl-CoA dehydrogenase / enoyl-CoA hydratase / 3-hydroxybutyryl-CoA epimerase / enoyl-CoA isomerase: SARI_03676.
8. 3-Oxotetradecanoyl-CoA <=> Lauroyl-CoA + Acetyl-CoA. Lauroyl-CoA + Acetyl-CoA <=> CoA + 3-Oxotetradecanoyl-CoA (R03858, EC 2.3.1.16). Catalysed by acetyl-CoA acyltransferase: SARI_00510, SARI_03677.
9. Lauroyl-CoA <=> 2-trans-Dodecenoyl-CoA. Lauroyl-CoA + FAD <=> 2-trans-Dodecenoyl-CoA + FADH2 (R03857, EC 1.3.8.7, 1.3.99.-). Catalysed by acyl-CoA dehydrogenase: SARI_02573; acyl-CoA dehydrogenase: SARI_02701.
10. 2-trans-Dodecenoyl-CoA <=> (S)-3-Hydroxydodecanoyl-CoA. (S)-3-Hydroxydodecanoyl-CoA <=> 2-trans-Dodecenoyl-CoA + H2O (R04170, EC 4.2.1.17). Catalysed by 3-hydroxyacyl-CoA dehydrogenase / enoyl-CoA hydratase / 3-hydroxybutyryl-CoA epimerase: SARI_00511; 3-hydroxyacyl-CoA dehydrogenase / enoyl-CoA hydratase / 3-hydroxybutyryl-CoA epimerase / enoyl-CoA isomerase: SARI_03676.
11. (S)-3-Hydroxydodecanoyl-CoA <=> 3-Oxododecanoyl-CoA. (S)-3-Hydroxydodecanoyl-CoA + NAD+ <=> 3-Oxododecanoyl-CoA + NADH + H+ (R04741, EC 1.1.1.35). Catalysed by 3-hydroxyacyl-CoA dehydrogenase / enoyl-CoA hydratase / 3-hydroxybutyryl-CoA epimerase: SARI_00511; 3-hydroxyacyl-CoA dehydrogenase / enoyl-CoA hydratase / 3-hydroxybutyryl-CoA epimerase / enoyl-CoA isomerase: SARI_03676.
12. 3-Oxododecanoyl-CoA <=> Decanoyl-CoA + Acetyl-CoA. Decanoyl-CoA + Acetyl-CoA <=> CoA + 3-Oxododecanoyl-CoA (R04742, EC 2.3.1.16). Catalysed by acetyl-CoA acyltransferase: SARI_00510, SARI_03677.
13. Decanoyl-CoA <=> trans-Dec-2-enoyl-CoA. Decanoyl-CoA + FAD <=> trans-Dec-2-enoyl-CoA + FADH2 (R04754, EC 1.3.8.7, 1.3.99.-). Catalysed by acyl-CoA dehydrogenase: SARI_02573; acyl-CoA dehydrogenase: SARI_02701.
14. trans-Dec-2-enoyl-CoA <=> (S)-Hydroxydecanoyl-CoA. (S)-Hydroxydecanoyl-CoA <=> trans-Dec-2-enoyl-CoA + H2O (R04744, EC 4.2.1.17). Catalysed by 3-hydroxyacyl-CoA dehydrogenase / enoyl-CoA hydratase / 3-hydroxybutyryl-CoA epimerase: SARI_00511; 3-hydroxyacyl-CoA dehydrogenase / enoyl-CoA hydratase / 3-hydroxybutyryl-CoA epimerase / enoyl-CoA isomerase: SARI_03676.
15. (S)-Hydroxydecanoyl-CoA <=> 3-Oxodecanoyl-CoA. Reaction R04743. No gene is listed for this step.
16. 3-Oxodecanoyl-CoA <=> Octanoyl-CoA + Acetyl-CoA. Octanoyl-CoA + Acetyl-CoA <=> CoA + 3-Oxodecanoyl-CoA (R03778, EC 2.3.1.16). Catalysed by acetyl-CoA acyltransferase: SARI_00510, SARI_03677.
17. Octanoyl-CoA <=> trans-Oct-2-enoyl-CoA. Octanoyl-CoA + FAD <=> trans-Oct-2-enoyl-CoA + FADH2 (R03777, EC 1.3.8.7, 1.3.99.-). Catalysed by acyl-CoA dehydrogenase: SARI_02573; acyl-CoA dehydrogenase: SARI_02701.
18. trans-Oct-2-enoyl-CoA <=> (S)-3-Hydroxyoctanoyl-CoA. (S)-3-Hydroxyoctanoyl-CoA <=> trans-Oct-2-enoyl-CoA + H2O (R04746, EC 4.2.1.17). Catalysed by 3-hydroxyacyl-CoA dehydrogenase / enoyl-CoA hydratase / 3-hydroxybutyryl-CoA epimerase: SARI_00511; 3-hydroxyacyl-CoA dehydrogenase / enoyl-CoA hydratase / 3-hydroxybutyryl-CoA epimerase / enoyl-CoA isomerase: SARI_03676.
19. (S)-3-Hydroxyoctanoyl-CoA <=> 3-Oxooctanoyl-CoA. (S)-3-Hydroxyoctanoyl-CoA + NAD+ <=> 3-Oxooctanoyl-CoA + NADH + H+ (R04745, EC 1.1.1.35). Catalysed by 3-hydroxyacyl-CoA dehydrogenase / enoyl-CoA hydratase / 3-hydroxybutyryl-CoA epimerase: SARI_00511; 3-hydroxyacyl-CoA dehydrogenase / enoyl-CoA hydratase / 3-hydroxybutyryl-CoA epimerase / enoyl-CoA isomerase: SARI_03676.
20. 3-Oxooctanoyl-CoA <=> Hexanoyl-CoA + Acetyl-CoA. Hexanoyl-CoA + Acetyl-CoA <=> CoA + 3-Oxooctanoyl-CoA (R04747, EC 2.3.1.16). Catalysed by acetyl-CoA acyltransferase: SARI_00510, SARI_03677.
21. Hexanoyl-CoA <=> trans-Hex-2-enoyl-CoA. Hexanoyl-CoA + FAD <=> trans-Hex-2-enoyl-CoA + FADH2 (R04751, EC 1.3.8.7, 1.3.99.-). Catalysed by acyl-CoA dehydrogenase: SARI_02573; acyl-CoA dehydrogenase: SARI_02701.
22. trans-Hex-2-enoyl-CoA <=> (S)-Hydroxyhexanoyl-CoA. (S)-Hydroxyhexanoyl-CoA <=> trans-Hex-2-enoyl-CoA + H2O (R04749, EC 4.2.1.17). Catalysed by 3-hydroxyacyl-CoA dehydrogenase / enoyl-CoA hydratase / 3-hydroxybutyryl-CoA epimerase: SARI_00511; 3-hydroxyacyl-CoA dehydrogenase / enoyl-CoA hydratase / 3-hydroxybutyryl-CoA epimerase / enoyl-CoA isomerase: SARI_03676.
23. (S)-Hydroxyhexanoyl-CoA <=> 3-Oxohexanoyl-CoA. (S)-Hydroxyhexanoyl-CoA + NAD+ <=> 3-Oxohexanoyl-CoA + NADH + H+ (R04748, EC 1.1.1.35). Catalysed by 3-hydroxyacyl-CoA dehydrogenase / enoyl-CoA hydratase / 3-hydroxybutyryl-CoA epimerase: SARI_00511; 3-hydroxyacyl-CoA dehydrogenase / enoyl-CoA hydratase / 3-hydroxybutyryl-CoA epimerase / enoyl-CoA isomerase: SARI_03676.
24. 3-Oxohexanoyl-CoA <=> Butanoyl-CoA + Acetyl-CoA. Acetyl-CoA + Butanoyl-CoA <=> CoA + 3-Oxohexanoyl-CoA (R01177, EC 2.3.1.16, 2.3.1.9). Catalysed by acetyl-CoA C-acetyltransferase: SARI_04635; acetyl-CoA acyltransferase: SARI_00510, SARI_03677.
25. Butanoyl-CoA <=> Crotonoyl-CoA. Butanoyl-CoA + FAD <=> FADH2 + Crotonoyl-CoA (R01175, EC 1.3.8.7, 1.3.99.-). Catalysed by acyl-CoA dehydrogenase: SARI_02573; acyl-CoA dehydrogenase: SARI_02701.
26. Crotonoyl-CoA <=> (S)-3-Hydroxybutanoyl-CoA. (S)-3-Hydroxybutanoyl-CoA <=> Crotonoyl-CoA + H2O (R03026, EC 4.2.1.17). Catalysed by 3-hydroxyacyl-CoA dehydrogenase / enoyl-CoA hydratase / 3-hydroxybutyryl-CoA epimerase: SARI_00511; 3-hydroxyacyl-CoA dehydrogenase / enoyl-CoA hydratase / 3-hydroxybutyryl-CoA epimerase / enoyl-CoA isomerase: SARI_03676.
27. (S)-3-Hydroxybutanoyl-CoA <=> Acetoacetyl-CoA. (S)-3-Hydroxybutanoyl-CoA + NAD+ <=> Acetoacetyl-CoA + NADH + H+ (R01975, EC 1.1.1.35). Catalysed by 3-hydroxyacyl-CoA dehydrogenase / enoyl-CoA hydratase / 3-hydroxybutyryl-CoA epimerase: SARI_00511; 3-hydroxyacyl-CoA dehydrogenase / enoyl-CoA hydratase / 3-hydroxybutyryl-CoA epimerase / enoyl-CoA isomerase: SARI_03676.
28. Acetoacetyl-CoA <=> Acetyl-CoA. 2 Acetyl-CoA <=> CoA + Acetoacetyl-CoA (R00238, EC 2.3.1.16, 2.3.1.9). Catalysed by acetyl-CoA C-acetyltransferase: SARI_04635; acetyl-CoA acyltransferase: SARI_00510, SARI_03677.

Tetrahydrofolate biosynthesis, GTP => THF (module M00126, complete in this genome)
1. GTP <=> Formamidopyrimidine nucleoside triphosphate. GTP + H2O <=> Formamidopyrimidine nucleoside triphosphate (R00428, EC 3.5.4.16). Catalysed by GTP cyclohydrolase IA: SARI_00699.
2. Formamidopyrimidine nucleoside triphosphate <=> 2,5-Diaminopyrimidine nucleoside triphosphate. Formamidopyrimidine nucleoside triphosphate + H2O <=> 2,5-Diaminopyrimidine nucleoside triphosphate + Formate (R05046, EC 3.5.4.16). Catalysed by GTP cyclohydrolase IA: SARI_00699.
3. 2,5-Diaminopyrimidine nucleoside triphosphate <=> 2,5-Diamino-6-(5'-triphosphoryl-3',4'-trihydroxy-2'-oxopentyl)-amino-4-oxopyrimidine (R05048, EC 3.5.4.16). Catalysed by GTP cyclohydrolase IA: SARI_00699.
4. 2,5-Diamino-6-(5'-triphosphoryl-3',4'-trihydroxy-2'-oxopentyl)-amino-4-oxopyrimidine <=> 7,8-Dihydroneopterin 3'-triphosphate. 7,8-Dihydroneopterin 3'-triphosphate + H2O <=> 2,5-Diamino-6-(5'-triphosphoryl-3',4'-trihydroxy-2'-oxopentyl)-amino-4-oxopyrimidine (R04639, EC 3.5.4.16). Catalysed by GTP cyclohydrolase IA: SARI_00699.
5. 7,8-Dihydroneopterin 3'-triphosphate <=> Dihydroneopterin phosphate. 7,8-Dihydroneopterin 3'-triphosphate + H2O <=> Dihydroneopterin phosphate + Diphosphate (R04638, EC 3.6.1.67). Catalysed by dihydroneopterin triphosphate diphosphatase: SARI_01048.
6. Dihydroneopterin phosphate <=> 7,8-Dihydroneopterin. Reaction R04621. No gene is listed for this step.
7. 7,8-Dihydroneopterin <=> 6-(Hydroxymethyl)-7,8-dihydropterin. 7,8-Dihydroneopterin <=> Glycolaldehyde + 6-(Hydroxymethyl)-7,8-dihydropterin (R03504, EC 4.1.2.25). Catalysed by 7,8-dihydroneopterin aldolase/epimerase/oxygenase: SARI_04423.
8. 6-(Hydroxymethyl)-7,8-dihydropterin <=> 6-Hydroxymethyl-7,8-dihydropterin diphosphate. ATP + 6-(Hydroxymethyl)-7,8-dihydropterin <=> AMP + 6-Hydroxymethyl-7,8-dihydropterin diphosphate (R03503, EC 2.7.6.3). Catalysed by 2-amino-4-hydroxy-6-hydroxymethyldihydropteridine diphosphokinase: SARI_02814.
9. From the product of step 7: 6-(Hydroxymethyl)-7,8-dihydropterin <=> Dihydropteroate. 6-(Hydroxymethyl)-7,8-dihydropterin + 4-Aminobenzoate <=> Dihydropteroate + H2O (R03066, EC 2.5.1.15). Catalysed by dihydropteroate synthase: SARI_04330.
10. From the product of step 8: 6-Hydroxymethyl-7,8-dihydropterin diphosphate <=> Dihydropteroate. 6-Hydroxymethyl-7,8-dihydropterin diphosphate + 4-Aminobenzoate <=> Diphosphate + Dihydropteroate (R03067, EC 2.5.1.15). Catalysed by dihydropteroate synthase: SARI_04330.
11. Dihydropteroate <=> Dihydrofolate. ATP + Dihydropteroate + L-Glutamate <=> ADP + Orthophosphate + Dihydrofolate (R02237, EC 6.3.2.12, 6.3.2.17). Catalysed by dihydrofolate synthase / folylpolyglutamate synthase: SARI_00534.
12. Dihydrofolate <=> Tetrahydrofolate. Tetrahydrofolate + NAD+ <=> Dihydrofolate + NADH + H+ (R00936, EC 1.5.1.3). Catalysed by dihydrofolate reductase: SARI_02917. Alternatively: Tetrahydrofolate + NADP+ <=> Dihydrofolate + NADPH + H+ (R00939, EC 1.5.1.3). Catalysed by dihydrofolate reductase: SARI_02917.

De novo purine biosynthesis, PRPP + glutamine => IMP (module M00048, complete in this genome)
1. 5-Phospho-alpha-D-ribose 1-diphosphate + L-Glutamine <=> 5-Phosphoribosylamine. 5-Phosphoribosylamine + Diphosphate + L-Glutamate <=> L-Glutamine + 5-Phospho-alpha-D-ribose 1-diphosphate + H2O (R01072, EC 2.4.2.14). Catalysed by amidophosphoribosyltransferase: SARI_00537.
2. 5-Phosphoribosylamine <=> 5'-Phosphoribosylglycinamide. ATP + 5-Phosphoribosylamine + Glycine <=> ADP + Orthophosphate + 5'-Phosphoribosylglycinamide (R04144, EC 6.3.4.13). Catalysed by phosphoribosylamine---glycine ligase: SARI_03482.
3. 5'-Phosphoribosylglycinamide <=> 5'-Phosphoribosyl-N-formylglycinamide. 10-Formyltetrahydrofolate + 5'-Phosphoribosylglycinamide <=> Tetrahydrofolate + 5'-Phosphoribosyl-N-formylglycinamide (R04325, EC 2.1.2.2). Catalysed by phosphoribosylglycinamide formyltransferase 1: SARI_00380. Alternatively: Formate + ATP + 5'-Phosphoribosylglycinamide <=> ADP + Orthophosphate + 5'-Phosphoribosyl-N-formylglycinamide (R06974, EC 6.3.1.21). Catalysed by phosphoribosylglycinamide formyltransferase 2: SARI_01063.
4. 5'-Phosphoribosyl-N-formylglycinamide <=> 2-(Formamido)-N1-(5'-phosphoribosyl)acetamidine. ATP + 5'-Phosphoribosyl-N-formylglycinamide + L-Glutamine + H2O <=> ADP + Orthophosphate + 2-(Formamido)-N1-(5'-phosphoribosyl)acetamidine + L-Glutamate (R04463, EC 6.3.5.3). Catalysed by phosphoribosylformylglycinamidine synthase: SARI_00310.
5. 2-(Formamido)-N1-(5'-phosphoribosyl)acetamidine <=> Aminoimidazole ribotide. ATP + 2-(Formamido)-N1-(5'-phosphoribosyl)acetamidine <=> ADP + Orthophosphate + Aminoimidazole ribotide (R04208, EC 6.3.3.1). Catalysed by phosphoribosylformylglycinamidine cyclo-ligase: SARI_00381.
6. Aminoimidazole ribotide <=> 5-Carboxyamino-1-(5-phospho-D-ribosyl)imidazole. ATP + Aminoimidazole ribotide + HCO3- <=> ADP + Orthophosphate + 5-Carboxyamino-1-(5-phospho-D-ribosyl)imidazole (R07404, EC 6.3.4.18). Catalysed by 5-(carboxyamino)imidazole ribonucleotide synthase: SARI_02420.
7. 5-Carboxyamino-1-(5-phospho-D-ribosyl)imidazole <=> 1-(5-Phospho-D-ribosyl)-5-amino-4-imidazolecarboxylate (R07405, EC 5.4.99.18). Catalysed by 5-(carboxyamino)imidazole ribonucleotide mutase: SARI_02419.
8. 1-(5-Phospho-D-ribosyl)-5-amino-4-imidazolecarboxylate <=> 1-(5'-Phosphoribosyl)-5-amino-4-(N-succinocarboxamide)-imidazole. ATP + 1-(5-Phospho-D-ribosyl)-5-amino-4-imidazolecarboxylate + L-Aspartate <=> ADP + Orthophosphate + 1-(5'-Phosphoribosyl)-5-amino-4-(N-succinocarboxamide)-imidazole (R04591, EC 6.3.2.6). Catalysed by phosphoribosylaminoimidazole-succinocarboxamide synthase: SARI_00395.
9. 1-(5'-Phosphoribosyl)-5-amino-4-(N-succinocarboxamide)-imidazole <=> 1-(5'-Phosphoribosyl)-5-amino-4-imidazolecarboxamide. 1-(5'-Phosphoribosyl)-5-amino-4-(N-succinocarboxamide)-imidazole <=> Fumarate + 1-(5'-Phosphoribosyl)-5-amino-4-imidazolecarboxamide (R04559, EC 4.3.2.2). Catalysed by adenylosuccinate lyase: SARI_01758.
10. 1-(5'-Phosphoribosyl)-5-amino-4-imidazolecarboxamide <=> 1-(5'-Phosphoribosyl)-5-formamido-4-imidazolecarboxamide. 10-Formyltetrahydrofolate + 1-(5'-Phosphoribosyl)-5-amino-4-imidazolecarboxamide <=> Tetrahydrofolate + 1-(5'-Phosphoribosyl)-5-formamido-4-imidazolecarboxamide (R04560, EC 2.1.2.3). Catalysed by phosphoribosylaminoimidazolecarboxamide formyltransferase / IMP cyclohydrolase: SARI_03481.
11. 1-(5'-Phosphoribosyl)-5-formamido-4-imidazolecarboxamide <=> IMP. IMP + H2O <=> 1-(5'-Phosphoribosyl)-5-formamido-4-imidazolecarboxamide (R01127, EC 3.5.4.10). Catalysed by phosphoribosylaminoimidazolecarboxamide formyltransferase / IMP cyclohydrolase: SARI_03481.

Pentose phosphate pathway (Pentose phosphate cycle) (module M00004, complete in this genome)
1. beta-D-Glucose 6-phosphate <=> D-Glucono-1,5-lactone 6-phosphate. beta-D-Glucose 6-phosphate + NADP+ <=> D-Glucono-1,5-lactone 6-phosphate + NADPH + H+ (R02736, EC 1.1.1.363, 1.1.1.49). Catalysed by glucose-6-phosphate 1-dehydrogenase: SARI_01060. Alternatively: beta-D-Glucose 6-phosphate + NAD+ <=> D-Glucono-1,5-lactone 6-phosphate + NADH + H+ (R10907, EC 1.1.1.363). Catalysed by glucose-6-phosphate 1-dehydrogenase: SARI_01060.
2. D-Glucono-1,5-lactone 6-phosphate <=> 6-Phospho-D-gluconate. D-Glucono-1,5-lactone 6-phosphate + H2O <=> 6-Phospho-D-gluconate (R02035, EC 3.1.1.31). Catalysed by 6-phosphogluconolactonase: SARI_02157.
3. 6-Phospho-D-gluconate <=> D-Ribulose 5-phosphate. 6-Phospho-D-gluconate + NADP+ <=> D-Ribulose 5-phosphate + CO2 + NADPH + H+ (R01528, EC 1.1.1.44). Catalysed by 6-phosphogluconate dehydrogenase: SARI_00803. Alternatively: 6-Phospho-D-gluconate + NAD+ <=> D-Ribulose 5-phosphate + CO2 + NADH + H+ (R10221, EC 1.1.1.343). Catalysed by 6-phosphogluconate dehydrogenase: SARI_00803.
4. D-Ribulose 5-phosphate <=> D-Xylulose 5-phosphate (R01529, EC 5.1.3.1). Catalysed by ribulose-phosphate 3-epimerase: SARI_04132.
5. From the product of step 3: D-Ribulose 5-phosphate <=> D-Ribose 5-phosphate. D-Ribose 5-phosphate <=> D-Ribulose 5-phosphate (R01056, EC 5.3.1.6). Catalysed by ribose 5-phosphate isomerase A: SARI_04587.
6. D-Ribose 5-phosphate + D-Xylulose 5-phosphate <=> Sedoheptulose 7-phosphate + D-Glyceraldehyde 3-phosphate. Sedoheptulose 7-phosphate + D-Glyceraldehyde 3-phosphate <=> D-Ribose 5-phosphate + D-Xylulose 5-phosphate (R01641, EC 2.2.1.1). Catalysed by transketolase: SARI_00409, SARI_00559, SARI_00560, SARI_04562.
7. Sedoheptulose 7-phosphate + D-Glyceraldehyde 3-phosphate <=> D-Erythrose 4-phosphate + D-Fructose 6-phosphate (R08575, EC 2.2.1.2). Catalysed by transaldolase: SARI_00410, SARI_02985.
8. D-Erythrose 4-phosphate + D-Xylulose 5-phosphate <=> D-Fructose 6-phosphate + D-Glyceraldehyde 3-phosphate. D-Fructose 6-phosphate + D-Glyceraldehyde 3-phosphate <=> D-Erythrose 4-phosphate + D-Xylulose 5-phosphate (R01067, EC 2.2.1.1). Catalysed by transketolase: SARI_00409, SARI_00559, SARI_00560, SARI_04562.
9. D-Fructose 6-phosphate <=> alpha-D-Glucose 6-phosphate. alpha-D-Glucose 6-phosphate <=> D-Fructose 6-phosphate (R13199, EC 5.3.1.9). Catalysed by glucose-6-phosphate isomerase: SARI_03461.
10. alpha-D-Glucose 6-phosphate <=> beta-D-Glucose 6-phosphate (R02739, EC 5.1.3.15, 5.3.1.9). Catalysed by glucose-6-phosphate 1-epimerase: SARI_01691; glucose-6-phosphate isomerase: SARI_03461.

Citrate cycle (TCA cycle, Krebs cycle) (module M00009, complete in this genome)
1. Acetyl-CoA + Oxaloacetate <=> Citrate. Citrate + CoA <=> Acetyl-CoA + H2O + Oxaloacetate (R00351, EC 2.3.3.1, 2.3.3.5). Catalysed by citrate synthase: SARI_02217; 2-methylcitrate synthase: SARI_02556.
2. Citrate <=> Isocitrate. Citrate <=> cis-Aconitate + H2O (R01325, EC 4.2.1.3). Catalysed by aconitate hydratase 2 / 2-methylisocitrate dehydratase: SARI_02835; aconitate hydratase A / 2-methylisocitrate dehydratase: SARI_01250. Then: Isocitrate <=> cis-Aconitate + H2O (R01900, EC 4.2.1.3). Catalysed by aconitate hydratase 2 / 2-methylisocitrate dehydratase: SARI_02835; aconitate hydratase A / 2-methylisocitrate dehydratase: SARI_01250. Alternatively: Citrate <=> Isocitrate (R01324, EC 4.2.1.3). Catalysed by aconitate hydratase 2 / 2-methylisocitrate dehydratase: SARI_02835; aconitate hydratase A / 2-methylisocitrate dehydratase: SARI_01250.
3. Isocitrate <=> 2-Oxoglutarate. Isocitrate + NADP+ <=> Oxalosuccinate + NADPH + H+ (R01899, EC 1.1.1.42). Catalysed by isocitrate dehydrogenase: SARI_01752. Then: Oxalosuccinate <=> 2-Oxoglutarate + CO2 (R00268, EC 1.1.1.42). Catalysed by isocitrate dehydrogenase: SARI_01752. Alternatively: Isocitrate + NADP+ <=> 2-Oxoglutarate + CO2 + NADPH + H+ (R00267, EC 1.1.1.42). Catalysed by isocitrate dehydrogenase: SARI_01752.
4. 2-Oxoglutarate + Enzyme N6-(lipoyl)lysine => [Dihydrolipoyllysine-residue succinyltransferase] S-succinyldihydrolipoyllysine. 2-Oxoglutarate + Thiamin diphosphate <=> 3-Carboxy-1-hydroxypropyl-ThPP + CO2 (R00621, EC 1.2.4.2). Catalysed by 2-oxoglutarate dehydrogenase E1 component: SARI_02212. Then: 3-Carboxy-1-hydroxypropyl-ThPP + Enzyme N6-(lipoyl)lysine <=> [Dihydrolipoyllysine-residue succinyltransferase] S-succinyldihydrolipoyllysine + Thiamin diphosphate (R03316, EC 1.2.4.2). Catalysed by 2-oxoglutarate dehydrogenase E1 component: SARI_02212. Alternatively: 2-Oxoglutarate + Enzyme N6-(lipoyl)lysine <=> [Dihydrolipoyllysine-residue succinyltransferase] S-succinyldihydrolipoyllysine + CO2 (R01700, EC 1.2.4.2). Catalysed by 2-oxoglutarate dehydrogenase E1 component: SARI_02212.
5. [Dihydrolipoyllysine-residue succinyltransferase] S-succinyldihydrolipoyllysine => Succinyl-CoA + Enzyme N6-(dihydrolipoyl)lysine. Succinyl-CoA + Enzyme N6-(dihydrolipoyl)lysine <=> CoA + [Dihydrolipoyllysine-residue succinyltransferase] S-succinyldihydrolipoyllysine (R02570, EC 2.3.1.61). Catalysed by 2-oxoglutarate dehydrogenase E2 component (dihydrolipoamide succinyltransferase): SARI_02211.
